One subsystem of SRR9275011.asm1 (Gibbons-Lab/2021_microbiome_course_data), a genome-scale metabolic model of an organism or community that the file does not name: 3 reactions and 1 gene.
The model file names no subsystems; reactions are grouped by the subsystem or pathway that their identifiers have in BiGG, VMH, KEGG or MetaCyc, so a group may be only a fragment of its pathway.

reaction | equation | compartment | EC | gene rule | PMID
Alpha-D-Glucose 1-epimerase | D-Glucose <-> Beta-D-Glucose | cytosol | - | - | -
ATP D-glucose 6-phosphotransferase | ATP + Beta-D-Glucose -> ADP + Beta D glucose 6 phosphate + H+ | cytosol | - | k141_69_127 | -
Hexokinase (D-glucose:ATP) | ATP + D-Glucose -> ADP + D-Glucose 6-phosphate + H+ | cytosol | - | k141_69_127 | -

Subsystem: Carbohydrate Metabolism